One subsystem of 525283.9 (emmamglass/PATHGENN), a genome-scale metabolic model of Fusobacterium nucleatum subsp. nucleatum ATCC 23726: 8 reactions and 11 genes.
The model file names no subsystems; reactions are grouped by the subsystem or pathway that their identifiers have in BiGG, VMH, KEGG or MetaCyc, so a group may be only a fragment of its pathway.
Identifiers like salq:SYNTR_1647 are KEGG genes, often of other species, which seem to stand in for this genome's matching genes.

- Butanal + NADH + H+ <=> n-Butanol + NAD in the cytosol. rxn02527 (EC 1.1.1.-), encoded by salq:SYNTR_1647.
- NADPH + H+ + Butanal <=> NADP + n-Butanol in the cytosol. ENZRXN-201-RXN (EC 1.1.1.-), encoded by salq:SYNTR_1647.
- NADPH + H+ + Succinyl-CoA <=> 4-Oxobutanoate + NADP + CoA in the cytosol. Succinate-Semialdehyde:Nadp+ Oxidoreductase (Coa-Acylating) (EC 1.2.1.76), encoded by crs:FQB35_12335.
- NAD + CoA + Butanal <=> NADH + H+ + Butyryl-CoA in the cytosol. butanal dehydrogenase (EC 1.2.1.10, 1.2.1.57, 1.2.1.87), encoded by cno:NT01CX_0488.
- Acetate + Butyryl-CoA <=> Butyrate + Acetyl-CoA in the cytosol. Butanoyl-CoA:acetate CoA-transferase (EC 2.8.3.8), encoded by fnu:FN1856 or fmo:C4N19_04930 or arf:AR1Y2_0564 or fnu:FN1857.
- (S)-2-Hydroxyglutarate + Acetyl-CoA <=> 2-Hydroxyglutaryl-CoA + Acetate in the cytosol. (E)-Glutaconate CoA-transferase (EC 2.8.3.12), encoded by fnu:FN0203 or fnu:FN0202.
- 4-Hydroxybutanoate + Acetyl-CoA <=> 4-Hydroxybutyryl-CoA + Acetate in the cytosol. RXN-8889 (EC 2.8.3.-), encoded by fnu:FN0621.
- Phosphate + Butyryl-CoA <=> Butanoylphosphate + CoA in the cytosol. Butanoyl-Coa:Phosphate Butanoyltransferase (EC 2.3.1.19), encoded by ddf:DEFDS_1240.

Subsystem: Butanoate metabolism